Lactobacillus reuteri strain KLR3002 (Tjmoutinho/Lactobacillus): Alanine, aspartate and glutamate metabolism
Organism: Limosilactobacillus reuteri
10 reactions and 13 genes.
The model file names no subsystems; reactions are grouped by the subsystem or pathway that their identifiers have in BiGG, VMH, KEGG or MetaCyc, so a group may be only a fragment of its pathway.

1. Succinate-semialdehyde:NADP+ oxidoreductase (rxn00509_c), EC 1.2.1.16, 1.2.1.79
   H2O + NADP + 4-Oxobutanoate -> NADPH + Succinate + 2 H+  (cytosol)
   Genes: 1598_._299_._peg_._1048

2. N-Acetyl-L-aspartate amidohydrolase (rxn00345_c), EC 3.5.1.15
   H2O + N-Acetyl-L-aspartate <-> Acetate + L-Aspartate  (cytosol)
   Genes: 1598_._299_._peg_._219

3. L-Aspartate:ammonia ligase (AMP-forming) (rxn00340_c), EC 6.3.1.1, 6.3.5.4
   ATP + NH3 + L-Aspartate -> PPi + AMP + 2 H+ + L-Asparagine  (cytosol)
   Genes: 1598_._299_._peg_._316

4. L-Aspartate:2-oxoglutarate aminotransferase (rxn00260_c), EC 2.6.1.1
   2-Oxoglutarate + L-Aspartate <-> L-Glutamate + Oxaloacetate  (cytosol)
   Genes: 1598_._299_._peg_._254 or 1598_._299_._peg_._536 or 1598_._299_._peg_._631

5. L-Glutamate:ammonia ligase (ADP-forming) (rxn00187_c), EC 6.3.1.2
   ATP + NH3 + L-Glutamate -> ADP + Phosphate + L-Glutamine + H+  (cytosol)
   Genes: 1598_._299_._peg_._1336

6. L-Glutamine amidohydrolase (rxn00189_c), EC 3.5.1.2, 3.5.1.38, 6.3.5.4
   H2O + L-Glutamine -> NH3 + L-Glutamate  (cytosol)
   Genes: 1598_._299_._peg_._2054 or 1598_._299_._peg_._2056

7. L-Citrulline:L-aspartate ligase (AMP-forming) (rxn01434_c), EC 6.3.4.5
   ATP + L-Aspartate + Citrulline <-> PPi + AMP + 2 H+ + L-Argininosuccinate  (cytosol)
   Genes: 1598_._299_._peg_._1834 or 1598_._299_._peg_._1835

8. 2-(Nomega-L-arginino)succinate arginine-lyase (fumarate-forming) (rxn00802_c), EC 4.3.2.1
   L-Argininosuccinate <-> L-Arginine + Fumarate  (cytosol)
   Genes: 1598_._299_._peg_._1836

9. Succinate-semialdehyde:NAD+ oxidoreductase (rxn00508_c), EC 1.2.1.16, 1.2.1.24
   H2O + NAD + 4-Oxobutanoate -> NADH + Succinate + 2 H+  (cytosol)
   Genes: 1598_._299_._peg_._1048

10. Carbon-dioxide:ammonia ligase (ADP-forming,carbamate-phosphorylating) (rxn00113_c), EC 6.3.4.16, 6.3.4.16-
   H2O + 2 ATP + CO2 + NH3 <-> 2 ADP + Phosphate + 3 H+ + Carbamoylphosphate  (cytosol)
   Genes: 1598_._299_._peg_._1469